One subsystem of reduced_model_S10 (LewisLabUCSD/iCHO3K), a genome-scale metabolic model of an organism or community that the file does not name: 22 reactions and 28 genes.

reaction | equation | compartment | EC | gene rule | PMID
Aconitase (half-reaction A, Citrate hydro-lyase) | citrate ⇌ h2o + cis-aconitate | cytosol | 4.2.1.3 | Aco1 | -
Aconitase (half-reaction B, Isocitrate hydro-lyase) | isocitrate ⇌ h2o + cis-aconitate | cytosol | 4.2.1.3 | Aco1 | -
aconitase | citrate ⇌ isocitrate | cytosol | 4.2.1.3 | Aco1 | -
isocitrate dehydrogenase (NADP) | NADP+ + isocitrate ⇌ H+ + NADPH + oxalatosuccinate(3-) | cytosol | 1.1.1.42 | Idh1 or LOC100761102 | -
isocitrate dehydrogenase (NADP) | NADP+ + isocitrate → 2-oxoglutarate + co2 + NADPH | cytosol | - | Idh1 or LOC100761102 | -
fumarase | fumarate + h2o ⇌ (s)-malate(2-) | cytosol | 4.2.1.2 | Fh | -
malate dehydrogenase | NAD+ + (s)-malate(2-) ⇌ H+ + NADH + oxaloacetate | cytosol | 1.1.1.299, 1.1.1.37 | Mdh1b or Mdh1 | -
Isocitrate dehydrogenase (NADP+) | isocitrate + NADP+ → 2-oxoglutarate + co2 + NADPH | peroxisome | 1.1.1.42 | Idh1 or LOC100761102 | -
malate dehydrogenase, peroxisomal | (s)-malate(2-) + NAD+ ⇌ oxaloacetate + H+ + NADH | peroxisome | - | Mdh1b or Mdh1 | -
Succinate:Ubiquinone Oxidoreductase | succinate + ubiquinone-10 → ubiquinol-10 + fumarate | mitochondrion | - | Sdha and Sdhb and Sdhc and Sdhd | -
fumarase, mitochondrial | h2o + fumarate ⇌ (s)-malate(2-) | mitochondrion | 4.2.1.2 | Fh | -
malate dehydrogenase, mitochondrial | NAD+ + (s)-malate(2-) ⇌ H+ + oxaloacetate + NADH | mitochondrion | 1.1.1.299, 1.1.1.37 | Mdh2 | -
citrate synthase | h2o + acetyl-coa + oxaloacetate → CoA + H+ + citrate | mitochondrion | 2.3.3.1, 2.3.3.16, 2.3.3.3 | Cs | -
Aconitase (half-reaction A, Citrate hydro-lyase) | citrate ⇌ h2o + cis-aconitate | mitochondrion | - | Aco2 | -
Aconitase (half-reaction B, Isocitrate hydro-lyase) | isocitrate ⇌ h2o + cis-aconitate | mitochondrion | - | Aco2 | -
Aconitate hydratase | citrate ⇌ isocitrate | mitochondrion | 4.2.1.3 | Aco2 | -
Isocitrate dehydrogenase (NAD+) | NAD+ + isocitrate → 2-oxoglutarate + NADH + co2 | mitochondrion | 1.1.1.286, 1.1.1.41 | (Idh3a and Idh3b and Idh3g) or LOC100772968 | -
2-oxoglutarate dehydrogenase | CoA + 2-oxoglutarate + NAD+ → NADH + co2 + succinyl-coa | mitochondrion | 1.2.1.52, 1.2.4.2, 1.8.1.4 | (Dld or LOC113833384) and Dlst and (Ogdh or Ogdhl) | -
Succinate--CoA ligase (GDP-forming) | CoA + succinate + gtp c10h12n5o14p3 ⇌ phosphate + succinyl-coa + gdp c10h12n5o11p2 | mitochondrion | 6.2.1.4 | Suclg1 and Suclg2 | -
Succinate--CoA ligase (ADP-forming) | CoA + succinate + atp c10h12n5o13p3 ⇌ adp c10h12n5o10p2 + phosphate + succinyl-coa | mitochondrion | 6.2.1.5 | Suclg1 and Sucla2 | -
Isocitrate dehydrogenase (NADP+) | NADP+ + isocitrate ⇌ 2-oxoglutarate + co2 + NADPH | mitochondrion | - | Idh2 or LOC100764431 | -
L-Alanine:2-oxoglutarate aminotransferase Glutamate metabolism / Alanine and aspartate metabolism EC:2.6.1.2 | l-alanine + 2-oxoglutarate ⇌ pyruvate + l-glutamate(1-) | mitochondrion | - | Gpt2 | -

Genes: Aco1, Aco2, Idh1, LOC100761102, Dld, LOC113833384, Dlst, Ogdh, Ogdhl, Cs, Fh, Idh3a, Idh3b, Idh3g, LOC100772968, Idh2, LOC100764431, Mdh1b, Mdh1, Mdh2, Gpt2, Sdha, Sdhb, Sdhc, Sdhd, Suclg1, Suclg2, Sucla2

Subsystem: CITRIC ACID CYCLE